Xanthosine utilization (xap region) in an organism or community that the file does not name
Subsystem of AAA028N15Balanced (celawson87/reverseEcology), a genome-scale metabolic model of an organism or community that the file does not name. It holds 7 reactions and 2 genes.

- H+ + Phosphate + Deoxyguanosine ⇌ Guanine + deoxyribose-1-phosphate in the cytoplasm. Deoxyguanosine:orthophosphate ribosyltransferase (EC 2.4.2.1, 2.4.2.4), encoded by kb|g.236167.CDS.666 or kb|g.236167.CDS.727.
- H+ + Phosphate + Guanosine ⇌ Guanine + Ribose 1-phosphate in the cytoplasm. guanosine:orthophosphate ribosyltransferase (EC 2.4.2.1, 2.4.2.15), encoded by kb|g.236167.CDS.666 or kb|g.236167.CDS.727.
- H+ + Phosphate + Xanthosine ⇌ Ribose 1-phosphate + XAN in the cytoplasm. Xanthosine:orthophosphate ribosyltransferase (EC 2.4.2.1), encoded by kb|g.236167.CDS.666 or kb|g.236167.CDS.727.
- H+ + Phosphate + Adenosine ⇌ Ribose 1-phosphate + Adenine in the cytoplasm. Adenosine:orthophosphate ribosyltransferase (EC 2.4.2.1), encoded by kb|g.236167.CDS.666 or kb|g.236167.CDS.727.
- H+ + Phosphate + Deoxyadenosine ⇌ deoxyribose-1-phosphate + Adenine in the cytoplasm. Deoxyadenosine:orthophosphate ribosyltransferase (EC 2.4.2.1, 2.4.2.4), encoded by kb|g.236167.CDS.666 or kb|g.236167.CDS.727.
- H+ + Phosphate + Deoxyinosine ⇌ deoxyribose-1-phosphate + HYXN in the cytoplasm. Deoxyinosine:orthophosphate ribosyltransferase (EC 2.4.2.1, 2.4.2.4), encoded by kb|g.236167.CDS.666 or kb|g.236167.CDS.727.
- H+ + Phosphate + Inosine ⇌ Ribose 1-phosphate + HYXN in the cytoplasm. inosine:orthophosphate ribosyltransferase (EC 2.4.2.1, 2.4.2.15), encoded by kb|g.236167.CDS.666 or kb|g.236167.CDS.727.